# Pentose phosphate pathway - Enterococcus faecalis OG1RF
KEGG pathway efi00030
Organism: Enterococcus faecalis OG1RF (Prokaryotes > Bacteria > Bacilli > Enterococcus)
The steps and any description are KEGG's general ones. This genome's genes are matched to them by orthology.
Class: Metabolism > Carbohydrate metabolism

[Pentose phosphate pathway, oxidative phase, glucose-6P => ribulose-5P (module M00006, complete in this genome)]
(1) beta-D-Glucose 6-phosphate => D-Glucono-1,5-lactone 6-phosphate. beta-D-Glucose 6-phosphate + NADP+ <=> D-Glucono-1,5-lactone 6-phosphate + NADPH + H+ (R02736, EC 1.1.1.363, 1.1.1.49). Catalysed by glucose-6-phosphate 1-dehydrogenase: zwf (OG1RF_10737). Alternatively: beta-D-Glucose 6-phosphate + NAD+ <=> D-Glucono-1,5-lactone 6-phosphate + NADH + H+ (R10907, EC 1.1.1.363). Catalysed by glucose-6-phosphate 1-dehydrogenase: zwf.
(2) D-Glucono-1,5-lactone 6-phosphate => 6-Phospho-D-gluconate. D-Glucono-1,5-lactone 6-phosphate + H2O <=> 6-Phospho-D-gluconate (R02035, EC 3.1.1.31). Catalysed by 6-phosphogluconolactonase: OG1RF_11582.
(3) 6-Phospho-D-gluconate => D-Ribulose 5-phosphate. 6-Phospho-D-gluconate + NADP+ <=> D-Ribulose 5-phosphate + CO2 + NADPH + H+ (R01528, EC 1.1.1.44). Catalysed by 6-phosphogluconate dehydrogenase: gnd (OG1RF_10782), gnd2 (OG1RF_12405). Alternatively: 6-Phospho-D-gluconate + NAD+ <=> D-Ribulose 5-phosphate + CO2 + NADH + H+ (R10221, EC 1.1.1.343). Catalysed by 6-phosphogluconate dehydrogenase: gnd, gnd2.

[Pentose phosphate pathway (Pentose phosphate cycle) (module M00004, partly present)]
(1) beta-D-Glucose 6-phosphate => D-Glucono-1,5-lactone 6-phosphate. Reaction R02736 (zwf), as in step 1 of module M00006. Alternatively: Reaction R10907 (zwf), as in step 1 of module M00006.
(2) D-Glucono-1,5-lactone 6-phosphate => 6-Phospho-D-gluconate. Reaction R02035 (OG1RF_11582), as in step 2 of module M00006.
(3) 6-Phospho-D-gluconate => D-Ribulose 5-phosphate. Reaction R01528 (gnd, gnd2), as in step 3 of module M00006. Alternatively: Reaction R10221 (gnd, gnd2), as in step 3 of module M00006.
(4) D-Ribulose 5-phosphate <=> D-Xylulose 5-phosphate (R01529, EC 5.1.3.1). Catalysed by ribulose-phosphate 3-epimerase: rpe2 (OG1RF_12382).
(5) From the product of step 3: D-Ribulose 5-phosphate <=> D-Ribose 5-phosphate. D-Ribose 5-phosphate <=> D-Ribulose 5-phosphate (R01056, EC 5.3.1.6). Catalysed by ribose 5-phosphate isomerase A: rpiA (OG1RF_10143).
(6) D-Ribose 5-phosphate + D-Xylulose 5-phosphate <=> Sedoheptulose 7-phosphate + D-Glyceraldehyde 3-phosphate. Sedoheptulose 7-phosphate + D-Glyceraldehyde 3-phosphate <=> D-Ribose 5-phosphate + D-Xylulose 5-phosphate (R01641, EC 2.2.1.1). Catalysed by transketolase: tkt (OG1RF_11300).
(7) Sedoheptulose 7-phosphate + D-Glyceraldehyde 3-phosphate <=> D-Erythrose 4-phosphate + D-Fructose 6-phosphate. Reaction R08575. No gene is listed for this step.
(8) D-Erythrose 4-phosphate + D-Xylulose 5-phosphate <=> D-Fructose 6-phosphate + D-Glyceraldehyde 3-phosphate. D-Fructose 6-phosphate + D-Glyceraldehyde 3-phosphate <=> D-Erythrose 4-phosphate + D-Xylulose 5-phosphate (R01067, EC 2.2.1.1). Catalysed by transketolase: tkt.
(9) D-Fructose 6-phosphate <=> alpha-D-Glucose 6-phosphate. alpha-D-Glucose 6-phosphate <=> D-Fructose 6-phosphate (R13199, EC 5.3.1.9). Catalysed by glucose-6-phosphate isomerase: pgi (OG1RF_11204).
(10) alpha-D-Glucose 6-phosphate <=> beta-D-Glucose 6-phosphate (R02739, EC 5.3.1.9). Catalysed by glucose-6-phosphate isomerase: pgi.

[Formaldehyde assimilation, ribulose monophosphate pathway (module M00345, partly present)]
(1) D-Ribulose 5-phosphate + Formaldehyde <=> D-arabino-Hex-3-ulose 6-phosphate. Reaction R05338. No gene is listed for this step.
(2) D-arabino-Hex-3-ulose 6-phosphate <=> D-Fructose 6-phosphate. Reaction R05339. No gene is listed for this step.
(3) D-Fructose 6-phosphate => D-Fructose 1,6-bisphosphate. ATP + D-Fructose 6-phosphate <=> ADP + D-Fructose 1,6-bisphosphate (R00756, EC 2.7.1.11). Catalysed by 6-phosphofructokinase 1: pfkA (OG1RF_10778).
(4) D-Fructose 1,6-bisphosphate <=> D-Glyceraldehyde 3-phosphate. D-Fructose 1,6-bisphosphate <=> Glycerone phosphate + D-Glyceraldehyde 3-phosphate (R01068, EC 4.1.2.13). Catalysed by fructose-bisphosphate aldolase, class II: fbaB (OG1RF_10945).

[Further reactions]
- 2-Dehydro-3-deoxy-6-phospho-D-gluconate <=> D-Glyceraldehyde 3-phosphate + Pyruvate (R05605, EC 4.1.2.14). Catalysed by 2-dehydro-3-deoxyphosphogluconate aldolase / (4S)-4-hydroxy-2-oxoglutarate aldolase: eda-1 (OG1RF_10310), eda (OG1RF_12397).
- D-Ribose 5-phosphate <=> 5-Phospho-alpha-D-ribose 1-diphosphate. ATP + D-Ribose 5-phosphate <=> AMP + 5-Phospho-alpha-D-ribose 1-diphosphate (R01049, EC 2.7.6.1). Catalysed by ribose-phosphate pyrophosphokinase: prs2 (OG1RF_11676), prs1 (OG1RF_12431).
- 2-Dehydro-3-deoxy-D-gluconate => 2-Dehydro-3-deoxy-6-phospho-D-gluconate. ATP + 2-Dehydro-3-deoxy-D-gluconate <=> ADP + 2-Dehydro-3-deoxy-6-phospho-D-gluconate (R01541, EC 2.7.1.45). Catalysed by 2-dehydro-3-deoxygluconokinase: OG1RF_10311, OG1RF_10571.
- D-Fructose 1,6-bisphosphate => D-Fructose 6-phosphate. D-Fructose 1,6-bisphosphate + H2O <=> D-Fructose 6-phosphate + Orthophosphate (R00762, EC 3.1.3.11). Catalysed by fructose-1,6-bisphosphatase III: fbp (OG1RF_11220).
- alpha-D-Glucose 6-phosphate <=> beta-D-Fructose 6-phosphate (R02740, EC 5.3.1.9). Catalysed by glucose-6-phosphate isomerase: pgi.
- D-Gluconic acid => 6-Phospho-D-gluconate. ATP + D-Gluconic acid <=> ADP + 6-Phospho-D-gluconate (R01737, EC 2.7.1.12). Catalysed by gluconokinase: gntK (OG1RF_12490).
- D-Ribose <=> D-Ribose 5-phosphate. ATP + D-Ribose <=> ADP + D-Ribose 5-phosphate (R01051, EC 2.7.1.15). Catalysed by ribokinase: OG1RF_11586, rbsK (OG1RF_12244).
- alpha-D-Ribose 1-phosphate <=> D-Ribose 5-phosphate (R01057, EC 5.4.2.2, 5.4.2.7). Catalysed by phosphoglucomutase: pgcA (OG1RF_11856); phosphopentomutase: deoB (OG1RF_10133).
- beta-D-Glucose <=> D-Glucono-1,5-lactone. beta-D-Glucose + NAD+ <=> D-Glucono-1,5-lactone + NADH + H+ (R01520, EC 1.1.1.47). Catalysed by glucose 1-dehydrogenase: gdh (OG1RF_11820).
- beta-D-Glucose <=> D-Glucono-1,5-lactone. beta-D-Glucose + NADP+ <=> D-Glucono-1,5-lactone + NADPH + H+ (R01521, EC 1.1.1.47). Catalysed by glucose 1-dehydrogenase: gdh.
- 2-Deoxy-D-ribose 1-phosphate <=> 2-Deoxy-D-ribose 5-phosphate (R02749, EC 5.4.2.7). Catalysed by phosphopentomutase: deoB.
- 2-Deoxy-D-ribose 5-phosphate <=> D-Glyceraldehyde 3-phosphate. 2-Deoxy-D-ribose 5-phosphate <=> D-Glyceraldehyde 3-phosphate + Acetaldehyde (R01066, EC 4.1.2.4). Catalysed by deoxyribose-phosphate aldolase: deoC (OG1RF_10122).
- Deoxyribose <=> 2-Deoxy-D-ribose 5-phosphate. 2-Deoxy-D-ribose 5-phosphate + ADP <=> Deoxyribose + ATP (R02750, EC 2.7.1.15). Catalysed by ribokinase: OG1RF_11586, rbsK.
- 2-Amino-2-deoxy-D-gluconate => D-Glucosaminate-6-phosphate. 2-Amino-2-deoxy-D-gluconate + Protein N(pi)-phospho-L-histidine <=> D-Glucosaminate-6-phosphate + Protein histidine (R10407, EC 2.7.1.203). Catalysed by D-glucosaminate PTS system EIIA component: OG1RF_12262; D-glucosaminate PTS system EIIB component: OG1RF_12261; D-glucosaminate PTS system EIIC component: OG1RF_12260, sorC (OG1RF_12402); D-glucosaminate PTS system EIID component: OG1RF_12259, sorD (OG1RF_12401).

[Modules complete in this genome]
- PRPP biosynthesis, ribose-5P => PRPP (M00005)
- Pentose phosphate pathway, oxidative phase, glucose-6P => ribulose-5P (M00006)
